One subsystem of iEcolC_1368 (pascalaldo/bigg_models_data), a genome-scale metabolic model of an organism or community that the file does not name: 3 reactions and 5 genes.
The model file names no subsystems; reactions are grouped by the subsystem or pathway that their identifiers have in BiGG, VMH, KEGG or MetaCyc, so a group may be only a fragment of its pathway.

- D Galactosamine [periplasm] + Phosphoenolpyruvate [cytosol] => D Galactosamine 6 phosphate [cytosol] + Pyruvate [cytosol]. D Galactosamine transport via PEPPyr periplasm, encoded by EcolC_0564 and EcolC_0560 and EcolC_0559 and EcolC_0558.
- D Galactosamine 6 phosphate + H2O => Ammonium + D Tagatose 6 phosphate in the cytosol. N Acetyl D Galactosamine 6 phosphate isomerase (EC 3.5.99, 5.3.1.-), encoded by EcolC_0557.
- N Acetyl D galactosamine 6 phosphate + H2O => D Galactosamine 6 phosphate + Ammonium in the cytosol. D Galactosamine 6 phosphate isomerase, encoded by EcolC_0557.

Genes: EcolC_0557, EcolC_0564, EcolC_0560, EcolC_0559, EcolC_0558

Subsystem: Alternate Carbon source